One subsystem of 1350 (emmaatlls/git_repository_emma), a genome-scale metabolic model of an organism or community that the file does not name: 9 reactions and 10 genes.
The model file names no subsystems; reactions are grouped by the subsystem or pathway that their identifiers have in BiGG, VMH, KEGG or MetaCyc, so a group may be only a fragment of its pathway.

1. CoA:apo-[acyl-carrier-protein] pantetheinephosphotransferase, cytosol, EC 2.7.8.7
   Apoprotein + CoA => Acyl carrier protein + Adenosine 3',5'-bisphosphate + H+  (cytosol)
   Genes: PHODBB_00313
   MetaNetX MNXR95403

2. Aminopyrimidine aminohydrolase
   H2O + Thiamin => 4-Amino-5-hydroxymethyl-2-methylpyrimidine + 4-Methyl-5-(2-hydroxyethyl)-thiazole + H+  (cytosol)

3. ATP:GTP 3'-diphosphotransferase, EC 2.7.6.5
   ATP + GTP => AMP + Guanosine 3'-diphosphate 5'-triphosphate + H+  (cytosol)
   Genes: PHODBB_01849
   Rhea 22088, 22089; KEGG R00429; MetaNetX MNXR100457

4. Staphyloferrin A Mediated Iron Acquisition
   Fe2+ + Staphyloferrin A <=> Iron bound extracellular staphyloferrin A  (extracellular space)
   Genes: PHODBB_01873 and PHODBB_02248

5. Staphyloferrin B Mediated Iron Acquisition
   Fe2+ + Staphyloferrin B <=> Iron bound extracellular staphyloferrin B  (extracellular space)
   Genes: PHODBB_01873 and PHODBB_02248

6. Hydrogen peroxide reductase (thioredoxin), EC 1.11.1.15, 1.11.1.16
   Hydrogen peroxide + Reduced thioredoxin => 2 H2O + Oxidized thioredoxin  (cytosol)
   Genes: PHODBB_00259 or PHODBB_00644 or PHODBB_00941 or PHODBB_02212 or (PHODBB_00941 and PHODBB_02212)
   MetaNetX MNXR104815

7. Glycine-cleavage complex
   GcvH N6-(lipoyl)lysine + Glycine + H+ => CO2 + S-Aminomethyldihydrolipoylprotein (gcvH)  (cytosol)
   Genes: PHODBB_01068

8. Glycine cleavage complex
   S-Aminomethyldihydrolipoylprotein (gcvH) + 5,6,7,8-Tetrahydrofolate => Dihydrolipolprotein (gcvH) + 5,10-Methylenetetrahydrofolate + Ammonium  (cytosol)
   Genes: PHODBB_01068 and PHODBB_01069

9. Glycine-cleavage complex
   Dihydrolipolprotein (gcvH) + NAD+ <=> GcvH N6-(lipoyl)lysine + H+ + NADH  (cytosol)
   Genes: PHODBB_01068

Genes: PHODBB_00313, PHODBB_01068, PHODBB_01069, PHODBB_01849, PHODBB_01873, PHODBB_02248, PHODBB_00259, PHODBB_00644, PHODBB_00941, PHODBB_02212

Subsystem: Cofactor and Prosthetic Group Metabolism